# Cardiolipin Biosynthesis CL(16:1(9Z)/14:0/22:6(4Z,7Z,10Z,13Z,16Z,19Z)/16:0) (SMP0209521)

Organism: Homo sapiens
Category: Metabolite Pathway / Metabolic

## Reactions among these elements
1. Dihydroxyacetone phosphate + NADH => Glycerol 3-phosphate + NAD; catalysed by Glycerol-3-phosphate dehydrogenase [NAD(+)], cytoplasmic (GPD1)

## Proteins
Glycerol-3-phosphate dehydrogenase [NAD(+)], cytoplasmic (GPD1, P21695); 1-Acyl-sn-glycerol-3-phosphate acyltransferase epsilon (AGPAT5, Q9NUQ2); Phosphatidate cytidylyltransferase 2 (CDS2, O95674); CDP-diacylglycerol--glycerol-3-phosphate 3-phosphatidyltransferase, mitochondrial (PGS1, Q32NB8); Phosphatidylglycerophosphatase and protein-tyrosine phosphatase 1 (PTPMT1, Q8WUK0); Cardiolipin synthase (CRLS1, Q9UJA2); Glycerol-3-phosphate acyltransferase

## Genes in the diagram
GPAM

## Metabolites
CDP-DG(16:1(9Z)/14:0); CDP-DG(22:6(4Z,7Z,10Z,13Z,16Z,19Z)/16:0); Coenzyme A; Cytidine monophosphate; Cytidine triphosphate; Dihydroxyacetone phosphate; Glycerol 3-phosphate; Hydrogen Ion; LysoPA(16:1(9Z)/0:0); NAD; NADH; PA(16:1(9Z)/14:0); PG(16:0/16:0); PGP(16:1(9Z)/14:0); Phosphate; Pyrophosphate; Tetradecanoyl-CoA ; Water

## Description
Cardiolipin (CL) is an important component of the inner mitochondrial membrane where it constitutes about 20% of the total lipid composition. It is essential for the optimal function of numerous enzymes that are involved in mitochondrial energy metabolism (Wikipedia). Cardiolipin biosynthesis occurs mainly in the mitochondria, but there also exists an alternative synthesis route for CDP-diacylglycerol that takes place in the endoplasmic reticulum. This second route may supplement this pathway. All membrane-localized enzymes are coloured dark green in the image. First, dihydroxyacetone phosphate (or glycerone phosphate) from glycolysis is used by the cytosolic enzyme glycerol-3-phosphate dehydrogenase [NAD(+)] to synthesize sn-glycerol 3-phosphate. Second, the mitochondrial outer membrane enzyme glycerol-3-phosphate acyltransferase esterifies an acyl-group to the sn-1 position of sn-glycerol 3-phosphate to form 1-acyl-sn-glycerol 3-phosphate (lysophosphatidic acid or LPA). Third, the enzyme 1-acyl-sn-glycerol-3-phosphate acyltransferase converts LPA into phosphatidic acid (PA or 1,2-diacyl-sn-glycerol 3-phosphate) by esterifying an acyl-group to the sn-2 position of the glycerol backbone. PA is then transferred to the inner mitochondrial membrane to continue cardiolipin synthesis. Fourth, magnesium-dependent phosphatidate cytidylyltransferase catalyzes the conversion of PA into CDP-diacylglycerol. Fifth, CDP-diacylglycerol--glycerol-3-phosphate 3-phosphatidyltransferase synthesizes phosphatidylglycerophosphate (PGP). Sixth, phosphatidylglycerophosphatase and protein-tyrosine phosphatase dephosphorylates PGP to form phosphatidylglycerol (PG). Last, cardiolipin synthase catalyzes the synthesis of cardiolipin by transferring a phosphatidyl group from a second CDP-diacylglycerol to PG. It requires a divalent metal cation cofactor.

## References
PMID 16678169, PMID 21173190, PMID 22409430, PMID 18238778, PMID 16460752, PMID 24549054, PMID 7772607, PMID 14702039, PMID 17974005